Pathway: Amino sugar and nucleotide sugar metabolism - Salmonella enterica subsp. enterica serovar Typhimurium UK-1
KEGG pathway sej00520
Organism: Salmonella enterica subsp. enterica serovar Typhimurium UK-1 (Prokaryotes > Bacteria > Enterobacteria > Salmonella)
Derived from the reference map by orthology, which does not show that the pathway is active here.
Class: Metabolism > Glycan biosynthesis and metabolism

[UDP-MurNAc biosynthesis, Fru-6P => UDP-MurNAc (module M00995, complete in this genome)]
1. D-Fructose 6-phosphate => D-Glucosamine 6-phosphate. L-Glutamine + D-Fructose 6-phosphate <=> L-Glutamate + D-Glucosamine 6-phosphate (R00768, EC 2.6.1.16). Catalysed by glutamine---fructose-6-phosphate transaminase (isomerizing): glmS (STMUK_3850).
2. D-Glucosamine 6-phosphate <=> alpha-D-Glucosamine 1-phosphate. alpha-D-Glucosamine 1-phosphate <=> D-Glucosamine 6-phosphate (R02060, EC 5.4.2.10). Catalysed by phosphoglucosamine mutase: glmM (STMUK_3278).
3. alpha-D-Glucosamine 1-phosphate => N-Acetyl-alpha-D-glucosamine 1-phosphate. Acetyl-CoA + alpha-D-Glucosamine 1-phosphate <=> CoA + N-Acetyl-alpha-D-glucosamine 1-phosphate (R05332, EC 2.3.1.157). Catalysed by bifunctional UDP-N-acetylglucosamine pyrophosphorylase / glucosamine-1-phosphate N-acetyltransferase: glmU (STMUK_3851).
4. N-Acetyl-alpha-D-glucosamine 1-phosphate => UDP-N-acetyl-alpha-D-glucosamine. UTP + N-Acetyl-alpha-D-glucosamine 1-phosphate <=> Diphosphate + UDP-N-acetyl-alpha-D-glucosamine (R00416, EC 2.7.7.23). Catalysed by bifunctional UDP-N-acetylglucosamine pyrophosphorylase / glucosamine-1-phosphate N-acetyltransferase: glmU.
5. UDP-N-acetyl-alpha-D-glucosamine => UDP-N-acetyl-3-(1-carboxyvinyl)-D-glucosamine. Phosphoenolpyruvate + UDP-N-acetyl-alpha-D-glucosamine <=> UDP-N-acetyl-3-(1-carboxyvinyl)-D-glucosamine + Orthophosphate (R00660, EC 2.5.1.7). Catalysed by UDP-N-acetylglucosamine 1-carboxyvinyltransferase: murA (STMUK_3293).
6. UDP-N-acetyl-3-(1-carboxyvinyl)-D-glucosamine => UDP-N-acetylmuramate. UDP-N-acetylmuramate + NAD+ <=> UDP-N-acetyl-3-(1-carboxyvinyl)-D-glucosamine + NADH + H+ (R03191, EC 1.3.1.98). Catalysed by UDP-N-acetylmuramate dehydrogenase: murB (STMUK_4121). Alternatively: UDP-N-acetylmuramate + NADP+ <=> UDP-N-acetyl-3-(1-carboxyvinyl)-D-glucosamine + NADPH + H+ (R03192, EC 1.3.1.98). Catalysed by UDP-N-acetylmuramate dehydrogenase: murB.

[UDP-Glc biosynthesis, Glc => UDP-Glc (module M00549, complete in this genome)]
1. alpha-D-Glucose => alpha-D-Glucose 6-phosphate. ATP + alpha-D-Glucose <=> ADP + alpha-D-Glucose 6-phosphate (R01786, EC 2.7.1.2). Catalysed by glucokinase: glk (STMUK_2434).
2. alpha-D-Glucose 6-phosphate <=> D-Glucose 1-phosphate. D-Glucose 1-phosphate <=> alpha-D-Glucose 6-phosphate (R00959, EC 5.4.2.2). Catalysed by phosphoglucomutase: pgm (STMUK_0703).
3. D-Glucose 1-phosphate <=> UDP-glucose. UTP + D-Glucose 1-phosphate <=> Diphosphate + UDP-glucose (R00289, EC 2.7.7.9). Catalysed by UTP--glucose-1-phosphate uridylyltransferase: galU (STMUK_1725), galF (STMUK_2128).

[GDP-Man biosynthesis, Fru-6P => GDP-Man (module M01000, complete in this genome)]
1. D-Fructose 6-phosphate <=> D-Mannose 6-phosphate. D-Mannose 6-phosphate <=> D-Fructose 6-phosphate (R00772, EC 5.3.1.8). Catalysed by mannose-6-phosphate isomerase: manA (STMUK_1431).
2. D-Mannose 6-phosphate <=> D-Mannose 1-phosphate (R01818, EC 5.4.2.8). Catalysed by phosphomannomutase: rfbK (STMUK_2113), cpsG (STMUK_2134).
3. D-Mannose 1-phosphate <=> GDP-mannose. GTP + D-Mannose 1-phosphate <=> Diphosphate + GDP-mannose (R00885, EC 2.7.7.13). Catalysed by mannose-1-phosphate guanylyltransferase: manC (STMUK_2135), rfbM (STMUK_2114).

[UDP-Gal biosynthesis, Gal => UDP-Gal (module M00554, complete in this genome)]
1. alpha-D-Galactose => alpha-D-Galactose 1-phosphate. ATP + alpha-D-Galactose <=> ADP + alpha-D-Galactose 1-phosphate (R01092, EC 2.7.1.6). Catalysed by galactokinase: galK (STMUK_0779).
2. alpha-D-Galactose 1-phosphate <=> UDP-alpha-D-galactose. UDP-glucose + alpha-D-Galactose 1-phosphate <=> D-Glucose 1-phosphate + UDP-alpha-D-galactose (R00955, EC 2.7.7.12). Catalysed by UDPglucose--hexose-1-phosphate uridylyltransferase: galT (STMUK_0780).

[UDP-Galf biosynthesis, UDP-Glc => UDP-Galf (module M01004, complete in this genome)]
1. UDP-glucose <=> UDP-alpha-D-galactose (R00291, EC 5.1.3.2). Catalysed by UDP-glucose 4-epimerase: galE (STMUK_0781).
2. UDP-alpha-D-galactose <=> UDP-alpha-D-galactofuranose (R00505, EC 5.4.99.9). Catalysed by UDP-galactopyranose mutase: STMUK_0725.

[Further reactions]
1,6-Anhydro-N-acetyl-beta-muramate => N-Acetylmuramic acid 6-phosphate. ATP + 1,6-Anhydro-N-acetyl-beta-muramate + H2O <=> ADP + N-Acetylmuramic acid 6-phosphate (R12755, EC 2.7.1.170). Catalysed by anhydro-N-acetylmuramic acid kinase: ydhH (STMUK_1412).
UDP-glucose => UDP-glucuronate. UDP-glucose + H2O + 2 NAD+ <=> UDP-glucuronate + 2 NADH + 2 H+ (R00286, EC 1.1.1.22). Catalysed by UDPglucose 6-dehydrogenase: udg (STMUK_2110).
N-Acetyl-D-glucosamine => N-Acetyl-D-glucosamine 6-phosphate. ATP + N-Acetyl-D-glucosamine <=> ADP + N-Acetyl-D-glucosamine 6-phosphate (R01201, EC 2.7.1.59). Catalysed by N-acetylglucosamine kinase: ycfX (STMUK_1188).
D-Glucosamine 6-phosphate => D-Fructose 6-phosphate. D-Glucosamine 6-phosphate + H2O <=> D-Fructose 6-phosphate + Ammonia (R00765, EC 3.5.99.6). Catalysed by glucosamine-6-phosphate deaminase: nagB (STMUK_0689).
UDP-N-acetyl-alpha-D-glucosamine <=> UDP-N-acetyl-D-mannosamine (R00420, EC 5.1.3.14). Catalysed by UDP-N-acetylglucosamine 2-epimerase (non-hydrolysing): wecB (STMUK_3906).
N-Acetyl-D-mannosamine => N-Acetyl-D-mannosamine 6-phosphate. ATP + N-Acetyl-D-mannosamine <=> ADP + N-Acetyl-D-mannosamine 6-phosphate (R02705, EC 2.7.1.60). Catalysed by N-acylmannosamine kinase: nanK (STMUK_3322).
N-Acetyl-D-mannosamine 6-phosphate <=> N-Acetyl-D-glucosamine 6-phosphate. N-Acetyl-D-glucosamine 6-phosphate <=> N-Acetyl-D-mannosamine 6-phosphate (R02087, EC 5.1.3.9). Catalysed by N-acylglucosamine-6-phosphate 2-epimerase: nanE (STMUK_3323), STMUK_1097.
N-Acetyl-D-glucosamine 6-phosphate => D-Glucosamine 6-phosphate. N-Acetyl-D-glucosamine 6-phosphate + H2O <=> D-Glucosamine 6-phosphate + Acetate (R02059, EC 3.5.1.25). Catalysed by N-acetylglucosamine-6-phosphate deacetylase: nagA (STMUK_0688).
N-Acetyl-D-glucosamine => N-Acetyl-D-glucosamine 6-phosphate. Protein N(pi)-phospho-L-histidine + N-Acetyl-D-glucosamine <=> Protein histidine + N-Acetyl-D-glucosamine 6-phosphate (R05199, EC 2.7.1.193). Catalysed by sugar PTS system EIIA component: crr (STMUK_2465); N-acetylglucosamine PTS system EIICBA or EIICB component: nagE (STMUK_0690).
Chitobiose => N-Acetyl-D-glucosamine. Chitobiose + H2O <=> 2 N-Acetyl-D-glucosamine (R00022, EC 3.2.1.52). Catalysed by beta-N-acetylhexosaminidase: nagZ (STMUK_1177).
N-Acetylmuramic acid 6-phosphate <=> N-Acetyl-D-glucosamine 6-phosphate. (R)-Lactate + N-Acetyl-D-glucosamine 6-phosphate <=> N-Acetylmuramic acid 6-phosphate + H2O (R08555, EC 4.2.1.126). Catalysed by N-acetylmuramic acid 6-phosphate etherase: yfeU (STMUK_2603).
N-Acetylmuramate => N-Acetylmuramic acid 6-phosphate. N-Acetylmuramate + Protein N(pi)-phospho-L-histidine <=> N-Acetylmuramic acid 6-phosphate + Protein histidine (R08559, EC 2.7.1.192). Catalysed by sugar PTS system EIIA component: crr.
alpha-D-Glucose 6-phosphate <=> beta-D-Fructose 6-phosphate (R02740, EC 5.3.1.9). Catalysed by glucose-6-phosphate isomerase: pgi (STMUK_4206); glucose-6-phosphate isomerase, archaeal: STMUK_2745.
alpha-D-Glucose 6-phosphate <=> D-Fructose 6-phosphate (R13199, EC 5.3.1.9). Catalysed by glucose-6-phosphate isomerase: pgi; glucose-6-phosphate isomerase, archaeal: STMUK_2745.
D-Glucose 1-phosphate <=> ADP-glucose. ATP + D-Glucose 1-phosphate <=> Diphosphate + ADP-glucose (R00948, EC 2.7.7.27). Catalysed by glucose-1-phosphate adenylyltransferase: glgC (STMUK_3521).
D-Glucose 1-phosphate <=> CDP-glucose. CTP + D-Glucose 1-phosphate <=> Diphosphate + CDP-glucose (R00956, EC 2.7.7.33). Catalysed by glucose-1-phosphate cytidylyltransferase: rfbF (STMUK_2122).
UDP-L-arabinose <=> UDP-L-arabinofuranose (R09009, EC 5.4.99.9). Catalysed by UDP-galactopyranose mutase: STMUK_0725.
D-Mannose => D-Mannose 6-phosphate. Protein N(pi)-phospho-L-histidine + D-Mannose <=> Protein histidine + D-Mannose 6-phosphate (R02630, EC 2.7.1.191). Catalysed by mannose PTS system EIIA component: STMUK_0582, manX (STMUK_1803); mannose PTS system EIIC component: manY (STMUK_1804); mannose PTS system EIID component: manZ (STMUK_1805).
GDP-L-fucose <=> GDP-4-dehydro-6-deoxy-D-mannose. GDP-L-fucose + NADP+ <=> GDP-4-dehydro-6-deoxy-D-mannose + NADPH + H+ (R05692, EC 1.1.1.271). Catalysed by GDP-L-fucose synthase: wcaG (STMUK_2138).
D-Fructose => D-Fructose 6-phosphate. ATP + D-Fructose <=> ADP + D-Fructose 6-phosphate (R00760, EC 2.7.1.4). Catalysed by fructokinase: yajF (STMUK_0399).
D-Glucose => alpha-D-Glucose 6-phosphate. Protein N(pi)-phospho-L-histidine + D-Glucose <=> Protein histidine + alpha-D-Glucose 6-phosphate (R02738, EC 2.7.1.199). Catalysed by sugar PTS system EIIA component: crr; glucose PTS system EIIB component: ptsG (STMUK_1171).

[Other genes on the map]
nanA (STMUK_3325): N-acetylneuraminate lyase [K01639; EC 4.1.3.3]
wecC (STMUK_3907): UDP-N-acetyl-D-mannosamine dehydrogenase [K02472; EC 1.1.1.336]
yfbG (STMUK_2329): bifunctional UDP-glucuronic acid decarboxylase/UDP-4-amino-4-deoxy-L-arabinose formyltransferase [K10011; EC 2.1.2.13, 1.1.1.305]
yfbE (STMUK_2327): UDP-4-amino-4-deoxy-L-arabinose--oxoglutarate aminotransferase [K07806; EC 2.6.1.87]
pmrF (STMUK_2328): undecaprenyl phosphate 4-deoxy-4-formamido-L-arabinose transferase [K10012; EC 2.4.2.53]
STMUK_2330: putative cytoplasmic protein [K13014; EC 3.5.1.-]
gmd (STMUK_2139): GDP-D-mannose dehydratase [K01711; EC 4.2.1.47]
rfbG (STMUK_2121): CDP glucose 4,6-dehydratase [K01709; EC 4.2.1.45]
rfbH (STMUK_2120): CDP-6-deoxy-D-xylo-4-hexulose-3-dehydrase [K12452; EC 1.17.1.1]
rfbI (STMUK_2123): CDP-6-deoxy-delta-3,4-glucoseen reductase [K00523; EC 1.17.1.1]
rfbJ (STMUK_2119): CDP-abequose synthase [K12455; EC 1.1.1.341]

[Modules complete in this genome]
UDP-Glc biosynthesis, Glc => UDP-Glc (M00549)
UDP-Gal biosynthesis, Gal => UDP-Gal (M00554)
UDP-GlcNAc biosynthesis, prokaryotes, Fru-6P => UDP-GlcNAc (M00909)
UDP-MurNAc biosynthesis, Fru-6P => UDP-MurNAc (M00995)
UDP-Galf biosynthesis, UDP-Glc => UDP-Galf (M01004)
GDP-Man biosynthesis, Fru-6P => GDP-Man (M01000)
